AGORA2 Salmonella enterica subsp enterica serovar Agona str 52 F 08: Taurine and hypotaurine metabolism
Organism: Salmonella enterica subsp enterica serovar Agona str 52 F 08
3 reactions and 7 genes.

1. 3-Sulfoalanine Carboxy-Lyase, EC 4.1.1.15, 4.1.1.29
   L-cysteate(1-) + H+ → CO2 + Taurine  (cytosol)
   Genes: WP_001278580.1 or WP_000978690.1
   Rhea 25224; KEGG R01682; MetaNetX MNXR101032

2. L-arginine:taurine amidinotransferase
   L-arginine + Taurine ⇌ Ornithine + Taurocyamine  (cytosol)
   Genes: WP_000130175.1 or SA52_RS12015 or SA52_RS25660 or SA52_RS23545

3. Hypotaurine:NAD+ Oxidoreductase
   H2O + Hypotaurine + NAD+ ⇌ H+ + NADH + Taurine  (cytosol)
   Genes: WP_000160777.1
   MetaNetX MNXR105333